Alanine, aspartate and glutamate metabolism in Saccharomyces cerevisiae S288C
Subsystem of Model Exported from COBRA Toolbox (hongzhonglu/yeast_GEM_multi_omics_analysis), a genome-scale metabolic model of Saccharomyces cerevisiae S288C. It holds 14 reactions and 16 genes.

- glyoxylate + L-alanine => L-glycine + pyruvate in the cytoplasm. alanine glyoxylate aminotransferase, encoded by AGX1.
- L-glutamate + oxaloacetate => 2-oxoglutarate + L-aspartate in the cytoplasm. aspartate transaminase, encoded by AAT1.
- 2-oxoglutarate + L-aspartate <=> L-glutamate + oxaloacetate in the cytoplasm. aspartate transaminase, encoded by AAT2.
- H2O + 2-Oxoglutaramate <=> 2-oxoglutarate + ammonium in the cytoplasm. Monoamide of a dicarboxylic acid amidohydrolase, encoded by NIT3. added after new annotation (PR #142)
- 2-oxoglutarate + gamma-aminobutyrate => L-glutamate + succinic semialdehyde in the cytoplasm. 4-aminobutyrate transaminase, encoded by UGA1.
- 2-oxoglutarate + L-aspartate <=> L-glutamate + oxaloacetate in the cytoplasm. aspartate transaminase, encoded by AAT2.
- H+ + L-glutamate => carbon dioxide + gamma-aminobutyrate in the cytoplasm. glutamate decarboxylase, encoded by GAD1.
- H2O + L-glutamate + NAD => 2-oxoglutarate + ammonium + H+ + NADH in the cytoplasm. glutamate dehydrogenase (NAD), encoded by GDH2.
- 2-oxoglutarate + ammonium + H+ + NADPH => H2O + L-glutamate + NADP(+) in the cytoplasm. glutamate dehydrogenase (NADP), encoded by GDH3 or GDH1.
- ammonium + ATP + L-glutamate => ADP + H+ + L-glutamine + phosphate in the cytoplasm. glutamine synthetase, encoded by GLN1.
- ATP + H2O + L-aspartate + L-glutamine => AMP + diphosphate + H+ + L-asparagine + L-glutamate in the cytoplasm. asparagine synthase (glutamine-hydrolysing), encoded by ASN2 or ASN1.
- 2-oxoglutarate + H+ + L-glutamine + NADH => 2 L-glutamate + NAD in the cytoplasm. glutamate synthase (NADH2), encoded by GLT1.
- D-fructose 6-phosphate + L-glutamine => alpha-D-glucosamine 6-phosphate + L-glutamate in the cytoplasm. glutamine-fructose-6-phosphate transaminase, encoded by YMR084W or GFA1. alternative MetaNetX ID MNXR124393 (PR #220)
- H2O + NADP(+) + succinic semialdehyde => 2 H+ + NADPH + succinate in the cytoplasm. succinate-semialdehyde dehydrogenase (NADP), encoded by UGA2.

Genes: UGA1, AGX1, ASN2, ASN1, AAT2, AAT1, GAD1, GDH2, GDH3, GDH1, GLT1, GLN1, YMR084W, GFA1, UGA2, NIT3